KBase model GCF_000747525.1: D-Glutamine and D-glutamate metabolism
Organism: Sphingobacterium sp. ML3W
3 reactions and 3 genes.
The model file names no subsystems; reactions are grouped by the subsystem or pathway that their identifiers have in BiGG, VMH, KEGG or MetaCyc, so a group may be only a fragment of its pathway.

- ATP + L-Alanine + UDP-MurNAc -> ADP + Phosphate + H+ + UDP-N-acetylmuramoyl-L-alanine in the cytosol. UDP-N-acetylmuramate:L-alanine ligase (ADP-forming) (EC 6.3.2.8), encoded by KO02_RS04420.
- ATP + D-Glutamate + UDP-N-acetylmuramoyl-L-alanine -> ADP + Phosphate + H+ + UDP-N-acetylmuramoyl-L-alanyl-D-glutamate in the cytosol. UDP-N-acetylmuramoyl-L-alanine:D-glutamate ligase(ADP-forming) (EC 6.3.2.9), encoded by KO02_RS04405.
- L-Glutamate <-> D-Glutamate in the cytosol. glutamate racemase (EC 5.1.1.3), encoded by KO02_RS05930.